One subsystem of Lactobacillus acetotolerans strain UBA5347 (Tjmoutinho/Lactobacillus), a genome-scale metabolic model of Lactobacillus acetotolerans: 24 reactions and 16 genes.
The model file names no subsystems; reactions are grouped by the subsystem or pathway that their identifiers have in BiGG, VMH, KEGG or MetaCyc, so a group may be only a fragment of its pathway.

1. guanosine-3',5'-bis(diphosphate) 3'-diphosphohydrolase, EC 3.1.7.2
   H2O + Guanosine 3',5'-bis(diphosphate) -> PPi + GDP  (cytosol)
   Genes: 1600_._20_._peg_._869

2. inosine-5'-phosphate:NADP+ oxidoreductase (aminating), EC 1.6.6.8, 1.7.1.7
   NADPH + 2 H+ + GMP -> NADP + NH3 + IMP  (cytosol)
   Genes: 1600_._20_._peg_._340

3. IMP:L-aspartate ligase (GDP-forming), EC 6.3.4.4
   GTP + L-Aspartate + IMP -> Phosphate + GDP + 2 H+ + Adenylosuccinate  (cytosol)
   Genes: 1600_._20_._peg_._339

4. N6-(1,2-dicarboxyethyl)AMP AMP-lyase (fumarate-forming), EC 4.3.2.2
   Adenylosuccinate <-> AMP + Fumarate  (cytosol)
   Genes: 1600_._20_._peg_._338 or 1600_._20_._peg_._338

5. 1-(5'-Phosphoribosyl)-5-amino-4-(N-succinocarboxamide)-imidazole AMP-lyase, EC 4.3.2.2
   SAICAR <-> H+ + Fumarate + AICAR  (cytosol)
   Genes: 1600_._20_._peg_._338 or 1600_._20_._peg_._338

6. IMP:NAD+ oxidoreductase, EC 1.1.1.205
   H2O + NAD + IMP <-> NADH + H+ + XMP  (cytosol)
   Genes: 1600_._20_._peg_._1142

7. ATP:AMP phosphotransferase, EC 2.7.4.3
   ATP + AMP + H+ <-> 2 ADP  (cytosol)
   Genes: 1600_._20_._peg_._747

8. rxn04457
   5-Hydroxy-2-oxo-4-ureido-2,5-dihydro-1H-imidazole-5-carboxylate -> CO2 + (R)-Allantoin  (cytosol)

9. ATP:deoxyguanosine 5'-phosphotransferase, EC 2.7.1.113
   ATP + Deoxyguanosine <-> ADP + H+ + dGMP  (cytosol)
   Genes: ((1600_._20_._peg_._94 or 1600_._20_._peg_._95) and (1600_._20_._peg_._94 or 1600_._20_._peg_._95)) or (1600_._20_._peg_._94 or 1600_._20_._peg_._95)

10. ATP:(d)GMP phosphotransferase, EC 2.7.4.12, 2.7.4.8
   ATP + H+ + dGMP <-> ADP + dGDP  (cytosol)
   Genes: 1600_._20_._peg_._581 or 1600_._20_._peg_._581

11. Adenosine ribohydrolase, EC 3.2.2.1, 3.2.2.7, 3.2.2.8
   H2O + Adenosine <-> D-Ribose + Adenine  (cytosol)
   Genes: 1600_._20_._peg_._930

12. Xanthosine ribohydrolase, EC 3.2.2.1, 3.2.2.8
   H2O + Xanthosine <-> D-Ribose + XAN  (cytosol)
   Genes: 1600_._20_._peg_._930

13. Inosine ribohydrolase, EC 3.2.2.1, 3.2.2.2, 3.2.2.8
   H2O + Inosine <-> D-Ribose + HYXN  (cytosol)
   Genes: 1600_._20_._peg_._930

14. Guanosine ribohydrolase, EC 3.2.2.1, 3.2.2.8
   H2O + Guanosine <-> D-Ribose + Guanine  (cytosol)
   Genes: 1600_._20_._peg_._930

15. AMP:diphosphate phospho-D-ribosyltransferase, EC 2.4.2.7, 2.4.2.8
   PRPP + Adenine -> PPi + AMP + H+  (cytosol)
   Genes: 1600_._20_._peg_._425

16. ADPribose ribophosphohydrolase, EC 3.6.1.-, 3.6.1.13, 3.6.1.21
   H2O + ADPribose -> AMP + 2 H+ + ribose-5-phosphate  (cytosol)
   Genes: 1600_._20_._peg_._334

17. ATP:deoxyadenosine 5'-phosphotransferase, EC 2.7.1.76
   ATP + Deoxyadenosine <-> ADP + H+ + dAMP  (cytosol)
   Genes: (1600_._20_._peg_._94 or 1600_._20_._peg_._95) and (1600_._20_._peg_._94 or 1600_._20_._peg_._95)

18. ATP:dAMP phosphotransferase, EC 2.7.4.11, 2.7.4.3
   ATP + H+ + dAMP <-> ADP + dADP  (cytosol)
   Genes: 1600_._20_._peg_._747

19. ATP:GTP 3'-diphosphotransferase, EC 2.7.6.5
   ATP + GTP <-> AMP + 2 H+ + Guanosine 5'-triphosphate,3'-diphosphate  (cytosol)
   Genes: 1600_._20_._peg_._869 or 1600_._20_._peg_._991

20. ATP diphosphate-lyase (cyclizing; 3',5'-cyclic-AMP-forming), EC 4.6.1.1
   ATP -> PPi + H+ + cAMP  (cytosol)
   Genes: 1600_._20_._peg_._990 or 1600_._20_._peg_._990

21. 2',3'-Cyclic AMP 3'-nucleotidohydrolase, EC 3.1.4.16
   H2O + 2',3'-Cyclic AMP -> H+ + 3'-AMP  (cytosol)
   Genes: 1600_._20_._peg_._247

22. 2',3'-Cyclic GMP 3'-nucleotidohydrolase, EC 3.1.4.16
   H2O + 2',3'-Cyclic GMP -> H+ + Gp  (cytosol)
   Genes: 1600_._20_._peg_._247

23. ATP:adenosine 5'-phosphotransferase, EC 2.7.1.20, 2.7.1.74
   ATP + Adenosine <-> ADP + AMP + H+  (cytosol)
   Genes: 1600_._20_._peg_._810

24. ATP:GMP phosphotransferase, EC 2.7.4.8
   ATP + H+ + GMP <-> ADP + GDP  (cytosol)
   Genes: 1600_._20_._peg_._581 or 1600_._20_._peg_._581

Genes: 1600_._20_._peg_._338, 1600_._20_._peg_._869, 1600_._20_._peg_._340, 1600_._20_._peg_._747, 1600_._20_._peg_._94, 1600_._20_._peg_._95, 1600_._20_._peg_._930, 1600_._20_._peg_._425, 1600_._20_._peg_._339, 1600_._20_._peg_._581, 1600_._20_._peg_._334, 1600_._20_._peg_._991, 1600_._20_._peg_._990, 1600_._20_._peg_._247, 1600_._20_._peg_._1142, 1600_._20_._peg_._810

Subsystem: Purine metabolism